Oxidative Phosphorylation in Cryptosporidium hominis
Subsystem of all_models_refined (auz107/DS_Lab), a genome-scale metabolic model of Cryptosporidium hominis. It holds 13 reactions.
The model file names no subsystems; reactions are grouped by the subsystem or pathway that their identifiers have in BiGG, VMH, KEGG or MetaCyc, so a group may be only a fragment of its pathway.

1. ATP synthase (four protons for one ATP) (R_ATPS4r), EC 3.6.3.14
   ADP C10H12N5O10P2 [cytosol] + Phosphate [cytosol] + 4 H+ [extracellular space] <=> H2O [cytosol] + 3 H+ [cytosol] + ATP C10H12N5O13P3 [cytosol]

2. Ubiquinol 6 cytochrome c reductase (R_CYOR_u6m)
   1.5 H+ [mitochondrion] + 2 Ferricytochrome c C42H52FeN8O6S2 [mitochondrion] + Ubiquinol 6 C39H60O4 [mitochondrion] => 1.5 H+ [cytosol] + 2 Ferrocytochrome c C42H53FeN8O6S2 [mitochondrion] + Ubiquinone 6 C39H58O4 [mitochondrion]

3. Glycerol-3-phosphate dehydrogenase (ubiquinone-8) (R_G3PD5)
   Glycerol 3-phosphate + Ubiquinone-8 => Dihydroxyacetone phosphate + Ubiquinol-8  (cytosol)

4. Glycerol-3-phosphate dehydrogenase (menaquinone-8) (R_G3PD6)
   Glycerol 3-phosphate + Menaquinone 8 => Dihydroxyacetone phosphate + Menaquinol 8  (cytosol)

5. Glycerol-3-phosphate dehydrogenase (demethylmenaquinone-8) (R_G3PD7), EC 1.1.99.5
   Glycerol 3-phosphate + 2-Demethylmenaquinone 8 => Dihydroxyacetone phosphate + 2-Demethylmenaquinol 8  (cytosol)

6. NADH dehydrogenase (menaquinone-8 & 0 protons) (R_NADH10)
   H+ + NADH + Menaquinone 8 => NAD+ + Menaquinol 8  (cytosol)

7. NADH dehydrogenase (ubiquinone-8 ) (R_NADH5)
   H+ + NADH + Ubiquinone-8 => NAD+ + Ubiquinol-8  (cytosol)

8. NADH dehydrogenase (menaquinone-8 & 2 protons) (R_NADH7), EC 1.6.5.3
   3 H+ [cytosol] + NADH [cytosol] + Menaquinone 8 [cytosol] => NAD+ [cytosol] + 2 H+ [extracellular space] + Menaquinol 8 [cytosol]

9. NADH dehydrogenase (demethylmenaquinone-8 & 2.8 protons) (R_NADH8), EC 1.6.5.3
   3.8 H+ [cytosol] + NADH [cytosol] + 2-Demethylmenaquinone 8 [cytosol] => NAD+ [cytosol] + 2.8 H+ [extracellular space] + 2-Demethylmenaquinol 8 [cytosol]

10. NADH dehydrogenase (demethylmenaquinone-8 & 0 protons) (R_NADH9)
   H+ + NADH + 2-Demethylmenaquinone 8 => NAD+ + 2-Demethylmenaquinol 8  (cytosol)

11. NAD transhydrogenase (R_NADTRHD), EC 1.6.1.1, 1.6.1.2, 1.6.1.3
   NAD+ + NADPH => NADH + NADP+  (cytosol)

12. NAD(P) transhydrogenase (R_THD2), EC 1.6.1.1
   NADH [cytosol] + NADP+ [cytosol] + 2 H+ [extracellular space] => NAD+ [cytosol] + 2 H+ [cytosol] + NADPH [cytosol]

13. Thioredoxin reductase (NADPH) (R_TRDR), EC 1.6.4.5, 1.8.1.9
   H+ + NADPH + Oxidized thioredoxin => NADP+ + Reduced thioredoxin  (cytosol)